One subsystem of AGORA2 Escherichia coli B093, a genome-scale metabolic model of Escherichia coli B093, version 2.01: 7 reactions and 6 genes.

reaction | equation | compartment | EC | gene rule | PMID
carbamate hydro-lyase | Cyanate + Water => Carbamate | cytosol | 4.2.1.104 | WP_000616241.1 or ESNG_RS02330 | -
carbamate hydro-lyase | Carbamate + 2 proton <=> Carbon dioxide + Ammonium | cytosol | 4.2.1.104 | ESNG_RS02330 or WP_000616241.1 | -
Cyanate C-N-lyase | Cyanate + proton + Bicarbonate <=> Carbamate + Carbon dioxide | cytosol | - | WP_000616241.1 or ESNG_RS02330 | -
NADH:hydroxylamine oxidoreductase | Water + Nicotinamide adenine dinucleotide + Ammonium <=> 2 proton + Hydroxylamine + Nicotinamide adenine dinucleotide - reduced | cytosol | - | WP_000458844.1 or ESNG_RS07325 | -
nitric oxide dioxygenase | Nicotinamide adenine dinucleotide - reduced + 2 Nitric oxide + 2 O2 => proton + Nicotinamide adenine dinucleotide + 2 Nitrate | cytosol | 1.14.12.17 | 550674.3.2800_88.peg | -
nitric oxide dioxygenase | Nicotinamide adenine dinucleotide phosphate - reduced + 2 Nitric oxide + 2 O2 => proton + Nicotinamide adenine dinucleotide phosphate + 2 Nitrate | cytosol | 1.14.12.17 | 550674.3.2800_88.peg | -
Ureidoglycolate hydrolase | Water + 2 proton + (-)-Ureidoglycolate => Carbon dioxide + glyoxylate + 2 Ammonium | cytosol | 3.5.3.19 | ESNG_RS22090 | -

Genes: WP_000616241.1, ESNG_RS02330, WP_000458844.1, ESNG_RS07325, 550674.3.2800_88.peg, ESNG_RS22090

Subsystem: Nitrogen metabolism